Pathway: Nucleotide metabolism - Malassezia sympodialis
KEGG pathway msym01232
Organism: Malassezia sympodialis (Eukaryotes > Fungi > Basidiomycetes > Malasseziomycetes)
Derived from the reference map by orthology, which does not show that the pathway is active here.
Class: Pathway map

[Deoxyribonucleotide biosynthesis, ADP/GDP/CDP/UDP => dATP/dGTP/dCTP/dUTP (module M00053, complete in this genome)]
Step 1: ADP => dADP. dADP + Thioredoxin disulfide + H2O <=> Thioredoxin + ADP (R02017, EC 1.17.4.1). Catalysed by ribonucleoside-diphosphate reductase subunit M1: MSY001_3388; ribonucleoside-diphosphate reductase subunit M2: MSY001_3395.
Step 2: dADP <=> dATP. ATP + dADP <=> ADP + dATP (R01137, EC 2.7.4.6). Catalysed by nucleoside-diphosphate kinase: MSY001_0473, MSY001_2089.
Step 3: New starting compound: GDP => dGDP. dGDP + Thioredoxin disulfide + H2O <=> GDP + Thioredoxin (R02019, EC 1.17.4.1). Catalysed by ribonucleoside-diphosphate reductase subunit M1: MSY001_3388; ribonucleoside-diphosphate reductase subunit M2: MSY001_3395.
Step 4: dGDP <=> dGTP. ATP + dGDP <=> ADP + dGTP (R01857, EC 2.7.4.6). Catalysed by nucleoside-diphosphate kinase: MSY001_0473, MSY001_2089.
Step 5: New starting compound: CDP => dCDP. dCDP + Thioredoxin disulfide + H2O <=> Thioredoxin + CDP (R02024, EC 1.17.4.1). Catalysed by ribonucleoside-diphosphate reductase subunit M1: MSY001_3388; ribonucleoside-diphosphate reductase subunit M2: MSY001_3395.
Step 6: dCDP <=> dCTP. ATP + dCDP <=> ADP + dCTP (R02326, EC 2.7.4.6). Catalysed by nucleoside-diphosphate kinase: MSY001_0473, MSY001_2089.
Step 7: New starting compound: UDP <=> dUDP. dUDP + Thioredoxin disulfide + H2O <=> Thioredoxin + UDP (R02018, EC 1.17.4.1). Catalysed by ribonucleoside-diphosphate reductase subunit M1: MSY001_3388; ribonucleoside-diphosphate reductase subunit M2: MSY001_3395.
Step 8: dUDP <=> dUTP. ATP + dUDP <=> ADP + dUTP (R02331, EC 2.7.4.6). Catalysed by nucleoside-diphosphate kinase: MSY001_0473, MSY001_2089.

[Guanine ribonucleotide biosynthesis, IMP => GDP,GTP (module M00050, complete in this genome)]
Step 1: IMP => Xanthosine 5'-phosphate. IMP + NAD+ + H2O <=> Xanthosine 5'-phosphate + NADH + H+ (R01130, EC 1.1.1.205). Catalysed by IMP dehydrogenase: MSY001_2027.
Step 2: Xanthosine 5'-phosphate => GMP. ATP + Xanthosine 5'-phosphate + Ammonia <=> AMP + Diphosphate + GMP (R01230, EC 6.3.5.2). Catalysed by GMP synthase (glutamine-hydrolysing): MSY001_1505. Alternatively: ATP + Xanthosine 5'-phosphate + L-Glutamine + H2O <=> AMP + Diphosphate + GMP + L-Glutamate (R01231, EC 6.3.5.2). Catalysed by GMP synthase (glutamine-hydrolysing): MSY001_1505.
Step 3: GMP <=> GDP. ATP + GMP <=> ADP + GDP (R00332, EC 2.7.4.8). Catalysed by guanylate kinase: MSY001_0339.
Step 4: GDP <=> GTP. ATP + GDP <=> ADP + GTP (R00330, EC 2.7.4.6). Catalysed by nucleoside-diphosphate kinase: MSY001_0473, MSY001_2089.

[Pyrimidine ribonucleotide biosynthesis, UMP => UDP/UTP,CDP/CTP (module M00052, complete in this genome)]
Step 1: UMP <=> UDP. ATP + UMP <=> ADP + UDP (R00158, EC 2.7.4.14). Catalysed by UMP-CMP kinase: MSY001_2214.
Step 2: UDP <=> UTP. ATP + UDP <=> ADP + UTP (R00156, EC 2.7.4.6). Catalysed by nucleoside-diphosphate kinase: MSY001_0473, MSY001_2089.
Step 3: UTP => CTP. ATP + UTP + Ammonia <=> ADP + Orthophosphate + CTP (R00571, EC 6.3.4.2). Catalysed by CTP synthase: MSY001_1646. Alternatively: ATP + UTP + L-Glutamine + H2O <=> ADP + Orthophosphate + CTP + L-Glutamate (R00573, EC 6.3.4.2). Catalysed by CTP synthase: MSY001_1646.
Step 4: CTP <=> CDP. ATP + CDP <=> ADP + CTP (R00570, EC 2.7.4.6). Catalysed by nucleoside-diphosphate kinase: MSY001_0473, MSY001_2089.

[Adenine ribonucleotide biosynthesis, IMP => ADP,ATP (module M00049, complete in this genome)]
Step 1: IMP => N6-(1,2-Dicarboxyethyl)-AMP. GTP + IMP + L-Aspartate <=> GDP + Orthophosphate + N6-(1,2-Dicarboxyethyl)-AMP (R01135, EC 6.3.4.4). Catalysed by adenylosuccinate synthase: MSY001_1101.
Step 2: N6-(1,2-Dicarboxyethyl)-AMP => AMP. N6-(1,2-Dicarboxyethyl)-AMP <=> Fumarate + AMP (R01083, EC 4.3.2.2). Catalysed by adenylosuccinate lyase: MSY001_2065.
Step 3: AMP <=> ADP. ATP + AMP <=> 2 ADP (R00127, EC 2.7.4.3). Catalysed by adenylate kinase: MSY001_2754; adenylate kinase: MSY001_0864.
Step 4: ADP <=> ATP. ATP + NDP <=> ADP + Nucleoside triphosphate (R00331, EC 2.7.4.6). Catalysed by nucleoside-diphosphate kinase: MSY001_0473, MSY001_2089.

[Pyrimidine deoxyribonucleotide biosynthesis, UDP => dTTP (module M00938, partly present)]
Step 1: UDP <=> dUDP. Reaction R02018 (MSY001_3388, MSY001_3395), as in step 7 of module M00053.
Step 2: dUDP <=> dUTP. Reaction R02331 (MSY001_0473, MSY001_2089), as in step 8 of module M00053.
Step 3: dUTP => dUMP. Reaction R02100. No gene is listed for this step.
Step 4: dUMP => dTMP. dUMP + 5,10-Methylenetetrahydrofolate <=> Dihydrofolate + dTMP (R02101, EC 2.1.1.45). Catalysed by thymidylate synthase: MSY001_1888.
Step 5: dTMP => dTDP. ATP + dTMP <=> ADP + dTDP (R02094, EC 2.7.4.9). Catalysed by dTMP kinase: MSY001_1936.
Step 6: dTDP <=> dTTP. ATP + dTDP <=> ADP + dTTP (R02093, EC 2.7.4.6). Catalysed by nucleoside-diphosphate kinase: MSY001_0473, MSY001_2089.

[Further reactions]
AMP => IMP. AMP + H2O <=> IMP + Ammonia (R00181, EC 3.5.4.6). Catalysed by AMP deaminase: MSY001_2923.
ADP => AMP. ADP + H2O <=> AMP + Orthophosphate (R00122, EC 3.6.1.5). Catalysed by Golgi apyrase: MSY001_0177.
Adenine <=> AMP. AMP + Diphosphate <=> Adenine + 5-Phospho-alpha-D-ribose 1-diphosphate (R00190, EC 2.4.2.7). Catalysed by adenine phosphoribosyltransferase: MSY001_0886.
GDP => GMP. GDP + H2O <=> GMP + Orthophosphate (R00328, EC 3.6.1.5). Catalysed by Golgi apyrase: MSY001_0177.
dGMP <=> dGDP. ATP + dGMP <=> ADP + dGDP (R02090, EC 2.7.4.8). Catalysed by guanylate kinase: MSY001_0339.
CDP => CMP. CDP + H2O <=> CMP + Orthophosphate (R00514, EC 3.6.1.5). Catalysed by Golgi apyrase: MSY001_0177.
Uracil => UMP. UMP + Diphosphate <=> Uracil + 5-Phospho-alpha-D-ribose 1-diphosphate (R00966, EC 2.4.2.9). Catalysed by uracil phosphoribosyltransferase: MSY001_1469.
Uridine => UMP. ATP + Uridine <=> ADP + UMP (R00964, EC 2.7.1.48). Catalysed by uridine kinase: MSY001_0968.
Uridine => UMP. GTP + Uridine <=> GDP + UMP (R00968, EC 2.7.1.48). Catalysed by uridine kinase: MSY001_0968.
Cytidine => CMP. ATP + Cytidine <=> ADP + CMP (R00513, EC 2.7.1.48). Catalysed by uridine kinase: MSY001_0968.
CMP <=> CDP. ATP + CMP <=> ADP + CDP (R00512, EC 2.7.4.14). Catalysed by UMP-CMP kinase: MSY001_2214.
Cytidine => CMP. GTP + Cytidine <=> GDP + CMP (R00517, EC 2.7.1.48). Catalysed by uridine kinase: MSY001_0968.
Cytidine => Uridine. Cytidine + H2O <=> Uridine + Ammonia (R01878, EC 3.5.4.5). Catalysed by cytidine deaminase: MSY001_0872.
dCMP => dUMP. dCMP + H2O <=> dUMP + Ammonia (R01663, EC 3.5.4.12). Catalysed by dCMP deaminase: MSY001_1989.
dUMP => dUDP. ATP + dUMP <=> ADP + dUDP (R02098, EC 2.7.4.9). Catalysed by dTMP kinase: MSY001_1936.
dCMP <=> dCDP. ATP + dCMP <=> ADP + dCDP (R01665, EC 2.7.4.14). Catalysed by UMP-CMP kinase: MSY001_2214.
Deoxycytidine => Deoxyuridine. Deoxycytidine + H2O <=> Deoxyuridine + Ammonia (R02485, EC 3.5.4.5). Catalysed by cytidine deaminase: MSY001_0872.
dTDP => dTMP. dTDP + H2O <=> dTMP + Orthophosphate (R02092, EC 3.6.1.5). Catalysed by Golgi apyrase: MSY001_0177.
dTTP => dTDP. dTTP + H2O <=> dTDP + Orthophosphate (R02095, EC 3.6.1.5). Catalysed by Golgi apyrase: MSY001_0177.
Adenosine <=> AMP. ATP + Adenosine <=> ADP + AMP (R00185, EC 2.7.1.20). Catalysed by adenosine kinase: MSY001_2093.
ATP => ADP. ATP + H2O <=> ADP + Orthophosphate (R00086, EC 3.6.1.5). Catalysed by Golgi apyrase: MSY001_0177.
GTP => GDP. GTP + H2O <=> GDP + Orthophosphate (R00335, EC 3.6.1.5). Catalysed by Golgi apyrase: MSY001_0177.
UTP => UDP. UTP + H2O <=> UDP + Orthophosphate (R00159, EC 3.6.1.5). Catalysed by Golgi apyrase: MSY001_0177.
CTP => CDP. CTP + H2O <=> CDP + Orthophosphate (R00569, EC 3.6.1.5). Catalysed by Golgi apyrase: MSY001_0177.
XTP => Xanthosine 5'-phosphate. XTP + H2O <=> Xanthosine 5'-phosphate + Diphosphate (R02720, EC 3.6.1.66). Catalysed by XTP/dITP diphosphohydrolase: MSY001_1600.
dIDP <=> dITP. ATP + dIDP <=> ADP + dITP (R03530, EC 2.7.4.6). Catalysed by nucleoside-diphosphate kinase: MSY001_0473, MSY001_2089.
dITP => 2'-Deoxyinosine 5'-phosphate. dITP + H2O <=> 2'-Deoxyinosine 5'-phosphate + Diphosphate (R03531, EC 3.6.1.66). Catalysed by XTP/dITP diphosphohydrolase: MSY001_1600.
ITP => IDP. ITP + H2O <=> IDP + Orthophosphate (R00719, EC 3.6.1.5). Catalysed by Golgi apyrase: MSY001_0177.
IDP <=> ITP. ATP + IDP <=> ADP + ITP (R00722, EC 2.7.4.6). Catalysed by nucleoside-diphosphate kinase: MSY001_0473, MSY001_2089.
IDP => IMP. IDP + H2O <=> IMP + Orthophosphate (R00961, EC 3.6.1.5). Catalysed by Golgi apyrase: MSY001_0177.
dAMP <=> dADP. ATP + dAMP <=> ADP + dADP (R01547, EC 2.7.4.3). Catalysed by adenylate kinase: MSY001_2754; adenylate kinase: MSY001_0864.

[Modules complete in this genome]
Adenine ribonucleotide biosynthesis, IMP => ADP,ATP (M00049)
Guanine ribonucleotide biosynthesis, IMP => GDP,GTP (M00050)
Pyrimidine ribonucleotide biosynthesis, UMP => UDP/UTP,CDP/CTP (M00052)
Deoxyribonucleotide biosynthesis, ADP/GDP/CDP/UDP => dATP/dGTP/dCTP/dUTP (M00053)
